One subsystem of AGORA2 Helicobacter pylori Rif1, a genome-scale metabolic model of Helicobacter pylori Rif1, version 2.01: 3 reactions and 6 genes.
Reactions are grouped by the subsystem they have in other AGORA2 strains.

- 2-Dehydro-3-deoxy-D-galactonate 6-phosphate <=> Glyceraldehyde 3-phosphate + Pyruvate in the cytoplasm. 2-dehydro-3-deoxy-6-phosphogalactonate aldolase (EC 4.1.2.21), encoded by C695_RS07780 or C695_RS04125 or WP_000850887.1.
- D-Glucose 1-phosphate + H+ + UTP <=> Diphosphate + UDPglucose in the cytoplasm. UTP-Glucose-1-Phosphate Uridylyltransferase (EC 2.7.7.9), encoded by C695_RS03325 or WP_000591482.1.
- UDPglucose <=> UDP-D-galactose(2-) in the cytoplasm. UDPglucose 4-Epimerase (EC 5.1.3.2), encoded by C695_RS01850.

Subsystem: Galactose metabolism